Degradation of aromatic compounds - Corynebacterium diphtheriae HC01
KEGG pathway cdt01220
Organism: Corynebacterium diphtheriae HC01 (Prokaryotes > Bacteria > Actinomycetota > Corynebacterium)
Derived from the reference map by orthology, which does not show that the pathway is active here.
Class: Pathway map

Microorganisms are known to be capable of degrading diverse chemical substances including man-made chemicals in the environment that are mostly aromatic compounds. This diagram illustrates combination patterns of reaction modules for biodegradation of aromatic compounds, consisting of three main types of ring dihydroxylation modules, followed by meta- or ortho-cleavage modules, together with an optional preprocessing module for converting methyl group to carboxyl group on the aromatic ring.

## Reactions
* 1-Hydroxymethylnaphthalene => 1-Naphthaldehyde. 1-Hydroxymethylnaphthalene + NAD+ <=> 1-Naphthaldehyde + NADH + H+ (R06917, EC 1.1.1.1). Catalysed by alcohol dehydrogenase, propanol-preferring: adhA (CDHC01_2008).
* (2-Naphthyl)methanol => 2-Naphthaldehyde. (2-Naphthyl)methanol + NAD+ <=> 2-Naphthaldehyde + NADH + H+ (R06927, EC 1.1.1.1). Catalysed by alcohol dehydrogenase, propanol-preferring: adhA.
